KBase model GCF_000007865.1: Glycerophospholipid metabolism
Organism: Mycobacterium avium subsp. paratuberculosis K-10
92 reactions and 19 genes.
The model file names no subsystems; reactions are grouped by the subsystem or pathway that their identifiers have in BiGG, VMH, KEGG or MetaCyc, so a group may be only a fragment of its pathway.

1. Lysophospholipase L1 (2-acylglycerophosphoethanolamine, n-C16:1) (periplasm) (rxn08807_c0), EC 3.1.1.5
   H2O + 1-Acyl-sn-glycero-3-phosphoethanolamine hexadec-9-enoyl ⇌ H+ + Glycerophosphoethanolamine + hexadecenoate  (cytosol)
   Genes: MAP_RS18595 and MAP_RS14955

2. Lysophospholipase L2 (2-acylglycerophosphoethanolamine, n-C12:0) (rxn08838_c0), EC 3.1.1.5
   H2O + 2-Acyl-sn-glycero-3-phosphoethanolamine dodecanoyl ⇌ H+ + Glycerophosphoethanolamine + ddca  (cytosol)
   Genes: MAP_RS18595 and MAP_RS14955

3. Lysophospholipase L1 (2-acylglycerophosphoethanolamine, n-C18:1) (periplasm) (rxn08809_c0), EC 3.1.1.5
   H2O + L-2-Lysophosphatidylethanolamine ⇌ H+ + Glycerophosphoethanolamine + octadecenoate  (cytosol)
   Genes: MAP_RS18595 and MAP_RS14955

4. Lysophospholipase L2 (2-acylglycerophosphoethanolamine, n-C16:0) (rxn08841_c0), EC 3.1.1.5
   H2O + 2-Acyl-sn-glycero-3-phosphoethanolamine (n-C16:0) ⇌ H+ + Palmitate + Glycerophosphoethanolamine  (cytosol)
   Genes: MAP_RS18595 and MAP_RS14955

5. Lysophospholipase L1 (2-acylglycerophosphotidate, n-C16:0) (periplasm) (rxn08799_c0), EC 3.1.1.5
   H2O + 1-hexadecanoyl-sn-glycerol 3-phosphate ⇌ 2 H+ + Glycerol-3-phosphate + Palmitate  (cytosol)
   Genes: MAP_RS18595 and MAP_RS14955

6. Lysophospholipase L2 (2-acylglycerophosphotidate, n-C12:0) (rxn08817_c0), EC 3.1.1.5
   H2O + 2-dodecanoyl-sn-glycerol 3-phosphate ⇌ 2 H+ + Glycerol-3-phosphate + ddca  (cytosol)
   Genes: MAP_RS18595 and MAP_RS14955

7. Lysophospholipase L1 (2-acylglycerophosphotidate, n-C12:0) (periplasm) (rxn08796_c0), EC 3.1.1.5
   H2O + 1-dodecanoyl-sn-glycerol 3-phosphate ⇌ H+ + Glycerol-3-phosphate + ddca  (cytosol)
   Genes: MAP_RS18595 and MAP_RS14955

8. Lysophospholipase L2 (2-acylglycerophosphotidate, n-C18:1) (rxn08823_c0), EC 3.1.1.5
   H2O + 2-octadec-11-enoyl-sn-glycerol 3-phosphate ⇌ 2 H+ + Glycerol-3-phosphate + octadecenoate  (cytosol)
   Genes: MAP_RS18595 and MAP_RS14955

9. Lysophospholipase L1 (2-acylglycerophosphotidate, n-C18:1) (periplasm) (rxn08802_c0), EC 3.1.1.5
   H2O + 1-octadec-11-enoyl-sn-glycerol 3-phosphate ⇌ 2 H+ + Glycerol-3-phosphate + octadecenoate  (cytosol)
   Genes: MAP_RS18595 and MAP_RS14955

10. sn-Glycerol-3-phosphate:NADP+ 2-oxidoreductase (rxn00612_c0), EC 1.1.1.94
   NADP + Glycerol-3-phosphate ⇌ NADPH + H+ + Glycerone-phosphate  (cytosol)
   Genes: MAP_RS20820 and MAP_RS15465

11. sn-Glycerol-3-phosphate:NAD+ 2-oxidoreductase (rxn00611_c0), EC 1.1.1.8, 1.1.1.94
   NAD + Glycerol-3-phosphate ⇌ NADH + H+ + Glycerone-phosphate  (cytosol)
   Genes: MAP_RS20820 and MAP_RS15465

12. glycerol-3-phosphate acyltransferase (C18:0) (rxn08551_c0), EC 2.3.1.15
   H+ + Glycerol-3-phosphate + Octadecanoyl-ACP → ACP + 1-octadecanoyl-sn-glycerol 3-phosphate  (cytosol)
   Genes: MAP_RS11710 and MAP_RS06400

13. Lysophospholipase L1 (2-acylglycerophosphotidate, n-C18:0) (periplasm) (rxn08801_c0), EC 3.1.1.5
   H2O + 1-octadecanoyl-sn-glycerol 3-phosphate ⇌ H+ + Glycerol-3-phosphate + ocdca  (cytosol)
   Genes: MAP_RS18595 and MAP_RS14955

14. Phosphatidylglycerol synthase (n-C16:0) (rxn09111_c0), EC 2.7.8.5
   Glycerol-3-phosphate + CDP-1,2-dihexadecanoylglycerol ⇌ CMP + Phosphatidylglycerophosphate dihexadecanoyl  (cytosol)
   Genes: MAP_RS07820 and MAP_RS13825 and MAP_RS14620

15. Phosphatidylglycerol synthase (n-C18:1) (rxn09114_c0), EC 2.7.8.5
   Glycerol-3-phosphate + CDP-1,2-dioctadec-11-enoylglycerol ⇌ CMP + Phosphatidylglycerophosphate dioctadec-11-enoyl  (cytosol)
   Genes: MAP_RS07820 and MAP_RS13825 and MAP_RS14620

16. Lysophospholipase L2 (2-acylglycerophosphotidate, n-C18:0) (rxn08822_c0), EC 3.1.1.5
   H2O + 2-octadecanoyl-sn-glycerol 3-phosphate ⇌ 2 H+ + Glycerol-3-phosphate + ocdca  (cytosol)
   Genes: MAP_RS18595 and MAP_RS14955

17. Lysophospholipase L2 (2-acylglycerophosphotidate, n-C16:1) (rxn08821_c0), EC 3.1.1.5
   H2O + 2-hexadec-9-enoyl-sn-glycerol 3-phosphate ⇌ 2 H+ + Glycerol-3-phosphate + hexadecenoate  (cytosol)
   Genes: MAP_RS18595 and MAP_RS14955

18. glycerol-3-phosphate acyltransferase (C12:0) (rxn08546_c0), EC 2.3.1.15
   Glycerol-3-phosphate + Dodecanoyl-ACP → ACP + 1-dodecanoyl-sn-glycerol 3-phosphate  (cytosol)
   Genes: MAP_RS11710 and MAP_RS06400

19. 1-tetradecanoyl-sn-glycerol 3-phosphate O-acyltransferase (n-C12:0) (rxn08083_c0), EC 2.3.1.51
   H+ + Dodecanoyl-ACP + 1-dodecanoyl-sn-glycerol 3-phosphate → ACP + 1,2-didodecanoyl-sn-glycerol 3-phosphate  (cytosol)
   Genes: MAP_RS01035 and MAP_RS09755 and MAP_RS01030 and MAP_RS01040 and MAP_RS11715

20. CDP-diacylglycerol synthetase (n-C12:0) (rxn08306_c0), EC 2.7.7.41
   CTP + 1,2-didodecanoyl-sn-glycerol 3-phosphate ⇌ PPi + H+ + CDP-1,2-didodecanoylglycerol  (cytosol)
   Genes: MAP_RS15065

21. Phosphatidylserine syntase (n-C12:0) (rxn09205_c0), EC 2.7.8.8
   L-Serine + CDP-1,2-didodecanoylglycerol → CMP + 2 H+ + phosphatidylserine didodecanoyl  (cytosol)
   Genes: MAP_RS20155

22. Phosphatidylserine decarboxylase (n-C12:0) (rxn09197_c0), EC 4.1.1.65
   2 H+ + phosphatidylserine didodecanoyl ⇌ CO2 + phosphatidylethanolamine didodecanoyl  (cytosol)
   Genes: MAP_RS20160

23. Phosphatidylglycerol synthase (n-C12:0) (rxn09108_c0), EC 2.7.8.5
   Glycerol-3-phosphate + CDP-1,2-didodecanoylglycerol ⇌ CMP + Phosphatidylglycerophosphate didodecanoyl  (cytosol)
   Genes: MAP_RS07820 and MAP_RS13825 and MAP_RS14620

24. Phosphatidylglycerol synthase (n-C18:0) (rxn09113_c0), EC 2.7.8.5
   Glycerol-3-phosphate + CDP-1,2-dioctadecanoylglycerol ⇌ CMP + Phosphatidylglycerophosphate dioctadecanoyl  (cytosol)
   Genes: MAP_RS07820 and MAP_RS13825 and MAP_RS14620

25. phosphatidylglycerol phosphate phosphatase (n-C18:0) (rxn09106_c0), EC 3.1.3.27
   H2O + Phosphatidylglycerophosphate dioctadecanoyl → Phosphate + H+ + Phosphatidylglycerol dioctadecanoyl  (cytosol)

26. Lysophospholipase L2 (2-acylglycerophosphotidate, n-C16:0) (rxn08820_c0), EC 3.1.1.5
   H2O + 2-hexadecanoyl-sn-glycerol 3-phosphate ⇌ 2 H+ + Glycerol-3-phosphate + Palmitate  (cytosol)
   Genes: MAP_RS18595 and MAP_RS14955

27. glycerol-3-phosphate acyltransferase (C14:0) (rxn08547_c0), EC 2.3.1.15
   Glycerol-3-phosphate + Myristoyl-ACP → ACP + 1-tetradecanoyl-sn-glycerol 3-phosphate  (cytosol)
   Genes: MAP_RS11710 and MAP_RS06400

28. 1-tetradecanoyl-sn-glycerol 3-phosphate O-acyltransferase (n-C14:0) (rxn08084_c0), EC 2.3.1.51
   H+ + Myristoyl-ACP + 1-tetradecanoyl-sn-glycerol 3-phosphate → ACP + 1,2-ditetradecanoyl-sn-glycerol 3-phosphate  (cytosol)
   Genes: MAP_RS01035 and MAP_RS01030 and MAP_RS09755 and MAP_RS01040 and MAP_RS11715

29. CDP-diacylglycerol synthetase (n-C14:0) (rxn08307_c0), EC 2.7.7.41
   CTP + 1,2-ditetradecanoyl-sn-glycerol 3-phosphate ⇌ PPi + H+ + CDP-1,2-ditetradecanoylglycerol  (cytosol)
   Genes: MAP_RS15065

30. Phosphatidylserine syntase (n-C14:0) (rxn09206_c0), EC 2.7.8.8
   L-Serine + CDP-1,2-ditetradecanoylglycerol → CMP + 2 H+ + phosphatidylserine ditetradecanoyl  (cytosol)
   Genes: MAP_RS20155

31. Phosphatidylserine decarboxylase (n-C14:0) (rxn09198_c0), EC 4.1.1.65
   2 H+ + phosphatidylserine ditetradecanoyl ⇌ CO2 + phosphatidylethanolamine ditetradecanoyl  (cytosol)
   Genes: MAP_RS20160

32. Phosphatidylglycerol synthase (n-C14:0) (rxn09109_c0), EC 2.7.8.5
   Glycerol-3-phosphate + CDP-1,2-ditetradecanoylglycerol ⇌ CMP + Phosphatidylglycerophosphate ditetradecanoyl  (cytosol)
   Genes: MAP_RS07820 and MAP_RS13825 and MAP_RS14620

33. Lysophospholipase L1 (2-acylglycerophosphotidate, n-C14:0) (periplasm) (rxn08797_c0), EC 3.1.1.5
   H2O + 1-tetradecanoyl-sn-glycerol 3-phosphate ⇌ H+ + Glycerol-3-phosphate + Myristic acid  (cytosol)
   Genes: MAP_RS18595 and MAP_RS14955

34. glycerol-3-phosphate acyltransferase (C18:1) (rxn08552_c0), EC 2.3.1.15
   2 H+ + Glycerol-3-phosphate + Octadecenoyl-ACP → ACP + 1-octadec-11-enoyl-sn-glycerol 3-phosphate  (cytosol)
   Genes: MAP_RS11710 and MAP_RS06400

35. 1-octadec-7-enoyl-sn-glycerol 3-phosphate O-acyltransferase (n-C18:1) (rxn08089_c0), EC 2.3.1.51
   H+ + Octadecenoyl-ACP + 1-octadec-11-enoyl-sn-glycerol 3-phosphate → ACP + 1,2-dioctadec-11-enoyl-sn-glycerol 3-phosphate  (cytosol)
   Genes: MAP_RS01035 and MAP_RS09755 and MAP_RS01030 and MAP_RS01040 and MAP_RS11715

36. CDP-diacylglycerol synthetase (n-C18:1) (rxn08312_c0), EC 2.7.7.41
   CTP + 1,2-dioctadec-11-enoyl-sn-glycerol 3-phosphate ⇌ PPi + H+ + CDP-1,2-dioctadec-11-enoylglycerol  (cytosol)
   Genes: MAP_RS15065

37. Phosphatidylserine syntase (n-C18:1) (rxn09211_c0), EC 2.7.8.8
   L-Serine + CDP-1,2-dioctadec-11-enoylglycerol → CMP + 2 H+ + phosphatidylserine dioctadec-11-enoyl  (cytosol)
   Genes: MAP_RS20155

38. Phosphatidylserine decarboxylase (n-C18:1) (rxn09203_c0), EC 4.1.1.65
   2 H+ + phosphatidylserine dioctadec-11-enoyl ⇌ CO2 + phosphatidylethanolamine dioctadec-11-enoyl  (cytosol)
   Genes: MAP_RS20160

39. Phosphatidylglycerol synthase (n-C14:1) (rxn09110_c0), EC 2.7.8.5
   Glycerol-3-phosphate + CDP-1,2-ditetradec-7-enoylglycerol ⇌ CMP + Phosphatidylglycerophosphate ditetradec-7-enoyl  (cytosol)
   Genes: MAP_RS07820 and MAP_RS13825 and MAP_RS14620

40. Lysophospholipase L2 (2-acylglycerophosphotidate, n-C14:0) (rxn08818_c0), EC 3.1.1.5
   H2O + 2-tetradecanoyl-sn-glycerol 3-phosphate ⇌ 2 H+ + Glycerol-3-phosphate + Myristic acid  (cytosol)
   Genes: MAP_RS18595 and MAP_RS14955

41. glycerol-3-phosphate acyltransferase (C14:1) (rxn08548_c0), EC 2.3.1.15
   2 H+ + Glycerol-3-phosphate + Tetradecenoyl-ACP → ACP + 1-tetradec-7-enoyl-sn-glycerol 3-phosphate  (cytosol)
   Genes: MAP_RS11710 and MAP_RS06400

42. Lysophospholipase L1 (2-acylglycerophosphotidate, n-C14:1) (periplasm) (rxn08798_c0), EC 3.1.1.5
   H2O + 1-tetradec-7-enoyl-sn-glycerol 3-phosphate → 2 H+ + Glycerol-3-phosphate + tetradecenoate  (cytosol)
   Genes: MAP_RS18595 and MAP_RS14955

43. glycerol-3-phosphate acyltransferase (C16:1) (rxn08550_c0), EC 2.3.1.15
   2 H+ + Glycerol-3-phosphate + Hexadecenoyl-ACP → ACP + 1-hexadec-9-enoyl-sn-glycerol 3-phosphate  (cytosol)
   Genes: MAP_RS11710 and MAP_RS06400

44. 1-hexadec-7-enoyl-sn-glycerol 3-phosphate O-acyltransferase (n-C16:1) (rxn08087_c0), EC 2.3.1.51
   H+ + Hexadecenoyl-ACP + 1-hexadec-9-enoyl-sn-glycerol 3-phosphate → ACP + 1,2-dihexadec-9-enoyl-sn-glycerol 3-phosphate  (cytosol)
   Genes: MAP_RS01035 and MAP_RS09755 and MAP_RS01030 and MAP_RS01040 and MAP_RS11715

45. CDP-diacylglycerol synthetase (n-C16:1) (rxn08310_c0), EC 2.7.7.41
   CTP + 1,2-dihexadec-9-enoyl-sn-glycerol 3-phosphate ⇌ PPi + H+ + CDP-1,2-dihexadec-9-enoylglycerol  (cytosol)
   Genes: MAP_RS15065

46. Phosphatidylserine syntase (n-C16:1) (rxn09209_c0), EC 2.7.8.8
   L-Serine + CDP-1,2-dihexadec-9-enoylglycerol → CMP + 2 H+ + phosphatidylserine dihexadec-9-enoyl  (cytosol)
   Genes: MAP_RS20155

47. Phosphatidylserine decarboxylase (n-C16:1) (rxn09201_c0), EC 4.1.1.65
   2 H+ + phosphatidylserine dihexadec-9-enoyl ⇌ CO2 + phosphatidylethanolamine dihexadec-9enoyl  (cytosol)
   Genes: MAP_RS20160

48. Phosphatidylglycerol synthase (n-C16:1) (rxn09112_c0), EC 2.7.8.5
   Glycerol-3-phosphate + CDP-1,2-dihexadec-9-enoylglycerol ⇌ CMP + Phosphatidylglycerophosphate dihexadec-9-enoyl  (cytosol)
   Genes: MAP_RS07820 and MAP_RS13825 and MAP_RS14620

49. Lysophospholipase L1 (2-acylglycerophosphotidate, n-C16:1) (periplasm) (rxn08800_c0), EC 3.1.1.5
   H2O + 1-hexadec-9-enoyl-sn-glycerol 3-phosphate ⇌ 2 H+ + Glycerol-3-phosphate + hexadecenoate  (cytosol)
   Genes: MAP_RS18595 and MAP_RS14955

50. glycerol-3-phosphate acyltransferase (C16:0) (rxn08549_c0), EC 2.3.1.15
   2 H+ + Glycerol-3-phosphate + Palmitoyl-ACP → ACP + 1-hexadecanoyl-sn-glycerol 3-phosphate  (cytosol)
   Genes: MAP_RS11710 and MAP_RS06400

51. 1-hexadecanoyl-sn-glycerol 3-phosphate O-acyltransferase (n-C16:0) (rxn08086_c0), EC 2.3.1.51
   H+ + Palmitoyl-ACP + 1-hexadecanoyl-sn-glycerol 3-phosphate → ACP + 1,2-dihexadecanoyl-sn-glycerol 3-phosphate  (cytosol)
   Genes: MAP_RS01035 and MAP_RS09755 and MAP_RS01030 and MAP_RS01040 and MAP_RS11715

52. CDP-diacylglycerol synthetase (n-C16:0) (rxn08309_c0), EC 2.7.7.41
   CTP + 1,2-dihexadecanoyl-sn-glycerol 3-phosphate ⇌ PPi + H+ + CDP-1,2-dihexadecanoylglycerol  (cytosol)
   Genes: MAP_RS15065

53. Phosphatidylserine syntase (n-C16:0) (rxn09208_c0), EC 2.7.8.8
   L-Serine + CDP-1,2-dihexadecanoylglycerol → CMP + 2 H+ + phosphatidylserine dihexadecanoyl  (cytosol)
   Genes: MAP_RS20155

54. Phosphatidylserine decarboxylase (n-C16:0) (rxn09200_c0), EC 4.1.1.65
   2 H+ + phosphatidylserine dihexadecanoyl ⇌ CO2 + phosphatidylethanolamine dihexadecanoyl  (cytosol)
   Genes: MAP_RS20160

55. CTP:sn-glycerol-3-phosphate cytidylyltransferase (rxn00621_c0), EC 2.7.7.39
   CTP + Glycerol-3-phosphate → PPi + CDPglycerol  (cytosol)

56. Lysophospholipase L1 (2-acylglycerophosphoglycerol, n-C16:1) (periplasm) (rxn08814_c0), EC 3.1.1.5
   H2O + 1-Acyl-sn-glycero-3-phosphoglycerol hexadec-9-enoyl ⇌ H+ + Glycerophosphoglycerol + hexadecenoate  (cytosol)
   Genes: MAP_RS18595 and MAP_RS14955

57. Glycerophosphodiester phosphodiesterase (Glycerophosphoglycerol) (rxn08669_c0), EC 3.1.4.46
   H2O + Glycerophosphoglycerol → H+ + Glycerol-3-phosphate + Glycerol  (cytosol)
   Genes: MAP_RS00950 and MAP_RS02460

58. Lysophospholipase L2 (2-acylglycerophosphoglycerol, n-C12:0) (rxn08845_c0), EC 3.1.1.5
   H2O + 2-Acyl-sn-glycero-3-phosphoglycerol dodecanoyl ⇌ H+ + ddca + Glycerophosphoglycerol  (cytosol)
   Genes: MAP_RS18595 and MAP_RS14955

59. Lysophospholipase L1 (2-acylglycerophosphoethanolamine, n-C12:0) (periplasm) (rxn08803_c0), EC 3.1.1.5
   H2O + 1-Acyl-sn-glycero-3-phosphoethanolamine dodecanoyl ⇌ H+ + Glycerophosphoethanolamine + ddca  (cytosol)
   Genes: MAP_RS18595 and MAP_RS14955

60. Lysophospholipase L2 (2-acylglycerophosphoethanolamine, n-C18:1) (rxn08844_c0), EC 3.1.1.5
   H2O + 2-Acyl-sn-glycero-3-phosphoethanolamine octadec-11-enoyl ⇌ H+ + Glycerophosphoethanolamine + octadecenoate  (cytosol)
   Genes: MAP_RS18595 and MAP_RS14955

61. Lysophospholipase L2 (2-acylglycerophosphoethanolamine, n-C14:0) (rxn08839_c0), EC 3.1.1.5
   H2O + 2-Acyl-sn-glycero-3-phosphoethanolamine tetradecanoyl ⇌ H+ + Glycerophosphoethanolamine + Myristic acid  (cytosol)
   Genes: MAP_RS18595 and MAP_RS14955

62. Lysophospholipase L2 (2-acylglycerophosphoethanolamine, n-C18:0) (rxn08843_c0), EC 3.1.1.5
   H2O + 2-Acyl-sn-glycero-3-phosphoethanolamine (n-C18:0) ⇌ H+ + Glycerophosphoethanolamine + ocdca  (cytosol)
   Genes: MAP_RS18595 and MAP_RS14955

63. Lysophospholipase L1 (2-acylglycerophosphoethanolamine, n-C14:0) (periplasm) (rxn08804_c0), EC 3.1.1.5
   H2O + 1-Acyl-sn-glycero-3-phosphoethanolamine tetradecanoyl ⇌ H+ + Glycerophosphoethanolamine + Myristic acid  (cytosol)
   Genes: MAP_RS18595 and MAP_RS14955

64. sn-Glycero-3-phosphoethanolamine glycerophosphohydrolase (rxn01073_c0), EC 3.1.4.2, 3.1.4.46
   H2O + Glycerophosphoethanolamine → H+ + Glycerol-3-phosphate + Aminoethanol  (cytosol)
   Genes: MAP_RS00950 and MAP_RS02460

65. Lysophospholipase L1 (2-acylglycerophosphoethanolamine, n-C16:0) (periplasm) (rxn08806_c0), EC 3.1.1.5
   H2O + 1-Acyl-sn-glycero-3-phosphoethanolamine hexadecanoyl ⇌ H+ + Palmitate + Glycerophosphoethanolamine  (cytosol)
   Genes: MAP_RS18595 and MAP_RS14955

66. Lysophospholipase L1 (2-acylglycerophosphoglycerol, n-C16:0) (periplasm) (rxn08813_c0), EC 3.1.1.5
   H2O + 1-Acyl-sn-glycero-3-phosphoglycerol hexadecanoyl ⇌ H+ + Palmitate + Glycerophosphoglycerol  (cytosol)
   Genes: MAP_RS18595 and MAP_RS14955

67. Lysophospholipase L2 (2-acylglycerophosphoglycerol, n-C16:0) (rxn08848_c0), EC 3.1.1.5
   H2O + 2-Acyl-sn-glycero-3-phosphoglycerol hexadecanoyl ⇌ H+ + Palmitate + Glycerophosphoglycerol  (cytosol)
   Genes: MAP_RS18595 and MAP_RS14955

68. Lysophospholipase L1 (2-acylglycerophosphoglycerol, n-C18:0) (periplasm) (rxn08815_c0), EC 3.1.1.5
   H2O + 1-Acyl-sn-glycero-3-phosphoglycerol octadecanoyl ⇌ H+ + ocdca + Glycerophosphoglycerol  (cytosol)
   Genes: MAP_RS18595 and MAP_RS14955

69. Lysophospholipase L2 (2-acylglycerophosphoglycerol, n-C18:0) (rxn08850_c0), EC 3.1.1.5
   H2O + 2-Acyl-sn-glycero-3-phosphoglycerol octadecanoyl ⇌ H+ + ocdca + Glycerophosphoglycerol  (cytosol)
   Genes: MAP_RS18595 and MAP_RS14955

70. Lysophospholipase L1 (2-acylglycerophosphoglycerol, n-C14:1) (periplasm) (rxn08812_c0), EC 3.1.1.5
   H2O + 1-Acyl-sn-glycero-3-phosphoglycerol tetradec-7-enoyl ⇌ H+ + Glycerophosphoglycerol + tetradecenoate  (cytosol)
   Genes: MAP_RS18595 and MAP_RS14955

71. Lysophospholipase L2 (2-acylglycerophosphoglycerol, n-C14:0) (rxn08846_c0), EC 3.1.1.5
   H2O + 2-Acyl-sn-glycero-3-phosphoglycerol tetradecanoyl ⇌ H+ + Glycerophosphoglycerol + Myristic acid  (cytosol)
   Genes: MAP_RS18595 and MAP_RS14955

72. Lysophospholipase L2 (2-acylglycerophosphoglycerol, n-C18:1) (rxn08851_c0), EC 3.1.1.5
   H2O + 2-Acyl-sn-glycero-3-phosphoglycerol octadec-11-enoyl ⇌ H+ + Glycerophosphoglycerol + octadecenoate  (cytosol)
   Genes: MAP_RS18595 and MAP_RS14955

73. Lysophospholipase L1 (2-acylglycerophosphoglycerol, n-C12:0) (periplasm) (rxn08810_c0), EC 3.1.1.5
   H2O + 1-Acyl-sn-glycero-3-phosphoglycerol dodecanoyl ⇌ H+ + ddca + Glycerophosphoglycerol  (cytosol)
   Genes: MAP_RS18595 and MAP_RS14955

74. Lysophospholipase L1 (2-acylglycerophosphoglycerol, n-C14:0) (periplasm) (rxn08811_c0), EC 3.1.1.5
   H2O + 1-Acyl-sn-glycero-3-phosphoglycerol tetradecanoyl ⇌ H+ + Glycerophosphoglycerol + Myristic acid  (cytosol)
   Genes: MAP_RS18595 and MAP_RS14955

75. Lysophospholipase L1 (2-acylglycerophosphoglycerol, n-C18:1) (periplasm) (rxn08816_c0), EC 3.1.1.5
   H2O + 1-Acyl-sn-glycero-3-phosphoglycerol octadec-11-enoyl ⇌ H+ + Glycerophosphoglycerol + octadecenoate  (cytosol)
   Genes: MAP_RS18595 and MAP_RS14955

76. Lysophospholipase L2 (2-acylglycerophosphoglycerol, n-C16:1) (rxn08849_c0), EC 3.1.1.5
   H2O + 2-Acyl-sn-glycero-3-phosphoglycerol hexadec-9-enoyl ⇌ H+ + Glycerophosphoglycerol + hexadecenoate  (cytosol)
   Genes: MAP_RS18595 and MAP_RS14955

77. Lysophospholipase L2 (2-acylglycerophosphoethanolamine, n-C16:1) (rxn08842_c0), EC 3.1.1.5
   H2O + 2-Acyl-sn-glycero-3-phosphoethanolamine hexadec-9-enoyl ⇌ H+ + Glycerophosphoethanolamine + hexadecenoate  (cytosol)
   Genes: MAP_RS18595 and MAP_RS14955

78. Lysophospholipase L1 (2-acylglycerophosphoethanolamine, n-C14:1) (periplasm) (rxn08805_c0), EC 3.1.1.5
   H2O + 1-Acyl-sn-glycero-3-phosphoethanolamine tetradec-7-enoyl ⇌ H+ + Glycerophosphoethanolamine + tetradecenoate  (cytosol)
   Genes: MAP_RS18595 and MAP_RS14955

79. 1-tetradec-7-enoyl-sn-glycerol 3-phosphate O-acyltransferase (n-C14:1) (rxn08085_c0), EC 2.3.1.51
   H+ + Tetradecenoyl-ACP + 1-tetradec-7-enoyl-sn-glycerol 3-phosphate → ACP + 1,2-ditetradec-7-enoyl-sn-glycerol 3-phosphate  (cytosol)
   Genes: MAP_RS01035 and MAP_RS09755 and MAP_RS01030 and MAP_RS01040 and MAP_RS11715

80. CDP-diacylglycerol synthetase (n-C14:1) (rxn08308_c0), EC 2.7.7.41
   CTP + 1,2-ditetradec-7-enoyl-sn-glycerol 3-phosphate ⇌ PPi + H+ + CDP-1,2-ditetradec-7-enoylglycerol  (cytosol)
   Genes: MAP_RS15065

81. Phosphatidylserine syntase (n-C14:1) (rxn09207_c0), EC 2.7.8.8
   L-Serine + CDP-1,2-ditetradec-7-enoylglycerol → CMP + 2 H+ + phosphatidylserine ditetradec-7-enoyl  (cytosol)
   Genes: MAP_RS20155

82. Phosphatidylserine decarboxylase (n-C14:1) (rxn09199_c0), EC 4.1.1.65
   2 H+ + phosphatidylserine ditetradec-7-enoyl ⇌ CO2 + phosphatidylethanolamine ditetradec-7-enoyl  (cytosol)
   Genes: MAP_RS20160

83. 1-octadecanoyl-sn-glycerol 3-phosphate O-acyltransferase (n-C18:0) (rxn08088_c0), EC 2.3.1.51
   2 H+ + Octadecanoyl-ACP + 1-octadecanoyl-sn-glycerol 3-phosphate → ACP + 1,2-dioctadecanoyl-sn-glycerol 3-phosphate  (cytosol)
   Genes: MAP_RS01035 and MAP_RS09755 and MAP_RS01030 and MAP_RS01040 and MAP_RS11715

84. CDP-diacylglycerol synthetase (n-C18:0) (rxn08311_c0), EC 2.7.7.41
   CTP + 1,2-dioctadecanoyl-sn-glycerol 3-phosphate ⇌ PPi + H+ + CDP-1,2-dioctadecanoylglycerol  (cytosol)
   Genes: MAP_RS15065

85. Phosphatidylserine syntase (n-C18:0) (rxn09210_c0), EC 2.7.8.8
   L-Serine + CDP-1,2-dioctadecanoylglycerol → CMP + 2 H+ + phosphatidylserine dioctadecanoyl  (cytosol)
   Genes: MAP_RS20155

86. Phosphatidylserine decarboxylase (n-C18:0) (rxn09202_c0), EC 4.1.1.65
   2 H+ + phosphatidylserine dioctadecanoyl ⇌ CO2 + phosphatidylethanolamine dioctadecanoyl  (cytosol)
   Genes: MAP_RS20160

87. diacylglycerol kinase (n-C18:0) (rxn08299_c0), EC 2.7.1.107
   ADP + 1,2-dioctadecanoyl-sn-glycerol 3-phosphate → ATP + 1,2-Diacyl-sn-glycerol dioctadecanoyl  (cytosol)

88. sn-Glycero-3-phosphocholine glycerophosphohydrolase (rxn00758_c0), EC 3.1.4.2, 3.1.4.46
   H2O + Glycerophosphocholine → H+ + Glycerol-3-phosphate + Choline  (cytosol)
   Genes: MAP_RS00950 and MAP_RS02460

89. Lysophospholipase L2 (2-acylglycerophosphoglycerol, n-C14:1) (rxn08847_c0), EC 3.1.1.5
   H2O + 2-Acyl-sn-glycero-3-phosphoglycerol tetradec-7-enoyl → H+ + Glycerophosphoglycerol + tetradecenoate  (cytosol)
   Genes: MAP_RS18595 and MAP_RS14955

90. Lysophospholipase L2 (2-acylglycerophosphoethanolamine, n-C14:1) (rxn08840_c0), EC 3.1.1.5
   H2O + 2-Acyl-sn-glycero-3-phosphoethanolamine tetradec-7-enoyl → H+ + Glycerophosphoethanolamine + tetradecenoate  (cytosol)
   Genes: MAP_RS18595 and MAP_RS14955

91. Lysophospholipase L1 (2-acylglycerophosphoethanolamine, n-C18:0) (periplasm) (rxn08808_c0), EC 3.1.1.5
   H2O + H+ + L-2-Lysophosphatidylethanolamine → Glycerophosphoethanolamine + ocdca  (cytosol)
   Genes: MAP_RS18595 and MAP_RS14955

92. Lysophospholipase L2 (2-acylglycerophosphotidate, n-C14:1) (rxn08819_c0), EC 3.1.1.5
   H2O + 2-tetradec-7-enoyl-sn-glycerol 3-phosphate → 2 H+ + Glycerol-3-phosphate + tetradecenoate  (cytosol)
   Genes: MAP_RS18595 and MAP_RS14955

Genes: MAP_RS18595, MAP_RS14955, MAP_RS01035, MAP_RS01030, MAP_RS09755, MAP_RS01040, MAP_RS11715, MAP_RS15065, MAP_RS20155, MAP_RS00950, MAP_RS02460, MAP_RS20160, MAP_RS20820, MAP_RS15465, MAP_RS11710, MAP_RS06400, MAP_RS07820, MAP_RS13825, MAP_RS14620